AGORA2 Streptococcus agalactiae GB00279: Purine synthesis
Organism: Streptococcus agalactiae GB00279
11 reactions and 11 genes.

1. adenylsuccinate lyase, EC 4.3.2.2
   N6-(1,2-Dicarboxyethyl)-AMP ⇌ AMP + Fumarate  (cytosol)
   Genes: (WP_000572887.1 or SAG0323_RS117130) or (WP_000572887.1 or SAG0323_RS117130)
   Rhea 16856; KEGG R01083; MetaNetX MNXR95493

2. adenylosuccinate lyase, EC 4.3.2.2
   (S)-2-[5-Amino-1-(5-phospho-D-ribosyl)imidazole-4-carboxamido]succinate ⇌ 5-Amino-1-(5-Phospho-D-ribosyl)imidazole-4-carboxamide + Fumarate  (cytosol)
   Genes: (SAG0323_RS117130 or WP_000572887.1) or (SAG0323_RS117130 or WP_000572887.1)
   MetaNetX MNXR95494

3. Phosphoribosylaminoimidazolecarboxamide Formyltransferase, EC 2.1.2.3
   10-Formyltetrahydrofolate + 5-Amino-1-(5-Phospho-D-ribosyl)imidazole-4-carboxamide ⇌ 5-Formamido-1-(5-phospho-D-ribosyl)imidazole-4-carboxamide + 5,6,7,8-Tetrahydrofolate  (cytosol)
   Genes: 1154914.3.885_12.peg
   Rhea 22195; KEGG R04560; MetaNetX MNXR95639

4. IMP Cyclohydrolase, EC 2.1.2.3, 3.5.4.10
   Water + IMP ⇌ 5-Formamido-1-(5-phospho-D-ribosyl)imidazole-4-carboxamide  (cytosol)
   Genes: 1154914.3.885_12.peg
   Rhea 18448; KEGG R01127; MetaNetX MNXR100783

5. Glutamine Phosphoribosyldiphosphate Amidotransferase, EC 2.4.2.14
   L-glutamine + Water + 5-Phospho-alpha-D-ribose 1-diphosphate → L-glutamate + Diphosphate + 5-Phospho-beta-D-ribosylamine  (cytosol)
   Genes: 1154914.3.881.peg
   Rhea 14908; KEGG R01072; MetaNetX MNXR100287

6. phosphoribosylglycinamide synthetase, EC 6.3.4.13
   ATP + Glycine + 5-Phospho-beta-D-ribosylamine → ADP + N1-(5-Phospho-D-ribosyl)glycinamide + proton + hydrogenphosphate  (cytosol)
   Genes: 1154914.3.898.peg
   MetaNetX MNXR69784

7. phosphoribosylglycinamide formyltransferase, irreversible, EC 2.1.2.2
   10-Formyltetrahydrofolate + N1-(5-Phospho-D-ribosyl)glycinamide → N2-Formyl-N1-(5-phospho-D-ribosyl)glycinamide + proton + 5,6,7,8-Tetrahydrofolate  (cytosol)
   Genes: 1154914.3.883_3.peg
   MetaNetX MNXR2551

8. Phosphoribosylformylglycinamidine Synthase, EC 6.3.5.3
   ATP + N2-Formyl-N1-(5-phospho-D-ribosyl)glycinamide + L-glutamine + Water → ADP + 2-(Formamido)-N1-(5-phospho-D-ribosyl)acetamidine + L-glutamate + proton + hydrogenphosphate  (cytosol)
   Genes: 1154914.3.880_5_6.peg or 1154914.3.880_5_6.peg
   MetaNetX MNXR103165

9. phosphoribosylaminoimidazole synthase, EC 6.3.3.1
   ATP + 2-(Formamido)-N1-(5-phospho-D-ribosyl)acetamidine → ADP + 5-amino-1-(5-phospho-D-ribosyl)imidazole + 2 proton + hydrogenphosphate  (cytosol)
   Genes: 1154914.3.882_8.peg
   MetaNetX MNXR103157

10. Phosphoribosylaminoimidazole carboxylase, EC 4.1.1.21
   5-amino-1-(5-phospho-D-ribosyl)imidazole + ATP + Bicarbonate → 5-amino-1-(5-phospho-D-ribosyl)imidazole-4-carboxylate + ADP + proton + hydrogenphosphate  (cytosol)
   Genes: 1154914.3.899_22.peg or 1154914.3.900_9.peg
   MetaNetX MNXR79878

11. phosphoribosylaminoimidazolesuccinocarboxamide synthase, EC 6.3.2.6
   5-amino-1-(5-phospho-D-ribosyl)imidazole-4-carboxylate + L-aspartate + ATP → (S)-2-[5-Amino-1-(5-phospho-D-ribosyl)imidazole-4-carboxamido]succinate + ADP + proton + hydrogenphosphate  (cytosol)
   Genes: 1154914.3.879_10.peg
   MetaNetX MNXR103158